SRR22360841_bin.2 (ParkinsonLab/Chicken_microbiome): phosphopantothenate biosynthesis I
Organism: an organism or community that the file does not name
3 reactions and 1 gene.

1. ATP:pantothenate 4'-phosphotransferase, EC 2.7.1.33
   ATP + Pantetheine => H+ + ADP + Phosphopantetheine  (cytosol)
   Genes: k141_22367_596_3
   KEGG R02971; MetaNetX MNXR95885

2. ATP:pantothenate 4'-phosphotransferase, EC 2.7.1.33
   ATP + N-Pantothenoylcysteine => H+ + ADP + (R)-4'-Phosphopantothenoyl-L-cysteine  (cytosol)
   Genes: k141_22367_596_3
   KEGG R04391; MetaNetX MNXR95866

3. ATP:pantothenate 4'-phosphotransferase, EC 2.7.1.33
   ATP + PAN => H+ + ADP + 4-phosphopantothenate  (cytosol)
   Genes: k141_22367_596_3
   KEGG R03018; MetaNetX MNXR103050